Valine, leucine, and isoleucine metabolism in Bifidobacterium breve HPH0326
Subsystem of AGORA 1.03 Bifidobacterium breve HPH0326, a genome-scale metabolic model of Bifidobacterium breve HPH0326. It holds 21 reactions and 11 genes.

- (R)-2,3-Dihydroxy-3-methylbutanoate -> 3-methyl-2-oxobutanoate + H2O in the cytosol. dihydroxy-acid dehydratase (2,3-dihydroxy-3-methylbutanoate) (EC 4.2.1.9), encoded by 6666666.58908.peg.886.
- 3-Carboxy-3-hydroxy-4-methylpentanoate + CoA + H+ <-> 3-methyl-2-oxobutanoate + Acetyl-CoA + H2O in the cytosol. 3-methyl-2-oxobutanoate synthase, encoded by 6666666.58908.peg.251.
- 3-methyl-2-oxobutanoate + CoA + NAD+ -> CO2 + isobutyryl-CoA(4-) + NADH in the cytosol. 2-oxoisovalerate dehydrogenase (acylating; 3-methyl-2-oxobutanoate) (EC 1.2.1.25), no gene assigned.
- 2-Oxoglutarate + L-valine <-> 3-methyl-2-oxobutanoate + L-glutamate(1-) in the cytosol. Valine Transaminase (EC 2.6.1.42, 2.6.1.6), encoded by 6666666.58908.peg.1888.
- 2-Oxoglutarate + L-isoleucine <-> 3-methyl-2-oxopentanoate + L-glutamate(1-) in the cytosol. Isoleucine Transaminase (EC 2.6.1.42), encoded by 6666666.58908.peg.1888.
- 3-methyl-2-oxopentanoate + CoA + NAD+ -> 2-methylbutanoyl-CoA(4-) + CO2 + NADH in the cytosol. 2-oxoisovalerate dehydrogenase (acylating; 3-methyl-2-oxopentanoate) (EC 1.2.1, 1.2.1.25), no gene assigned.
- 2-Oxoglutarate + L-leucine <-> 4-methyl-2-oxopentanoate + L-glutamate(1-) in the cytosol. Leucine Transaminase (EC 2.6.1.42, 2.6.1.6, 2.6.1.67), encoded by 1203540.3.peg.1891.
- 4-methyl-2-oxopentanoate + CoA + NAD+ <-> CO2 + Isovaleryl-CoA + NADH in the cytosol. 2-oxoisovalerate dehydrogenase (acylating; 4-methyl-2-oxopentaoate) (EC 1.2.1, 1.2.1.25), no gene assigned.
- 3-Carboxy-2-hydroxy-4-methylpentanoate + NAD+ <-> 3-Carboxy-4-methyl-2-oxopentanoate + H+ + NADH in the cytosol. 3-isopropylmalate dehydrogenase (EC 1.1.1.85), encoded by 6666666.58908.peg.566.
- 3-Carboxy-2-hydroxy-4-methylpentanoate <-> 2-Isopropylmaleate + H2O in the cytosol. 3-isopropylmalate dehydratase (EC 4.2.1.33), encoded by 6666666.58908.peg.1274 and 6666666.58908.peg.1275.
- 2-Isopropylmaleate + H2O <-> 3-Carboxy-3-hydroxy-4-methylpentanoate in the cytosol. 2-isopropylmalate hydratase (EC 4.2.1.33), encoded by 6666666.58908.peg.1275 and 6666666.58908.peg.1274.
- (R)-2,3-Dihydroxy-3-methylbutanoate + NADP+ <-> (S)-2-Acetolactate + H+ + NADPH in the cytosol. ketol-acid reductoisomerase (2,3-dihydroxy-3-methylbutanoate) (EC 1.1.1.383, 1.1.1.86), encoded by 6666666.58908.peg.191 or 6666666.58908.peg.193.
- (S)-2-Acetolactate + Thiamine diphosphate <-> Hydroxy ethyl Thiamin diphosphate + pyruvate in the cytosol. 2-Acetolactate pyruvate-lyase (carboxylating) (EC 2.2.1.6), encoded by 6666666.58908.peg.476 and 6666666.58908.peg.477.
- 2-Oxobutanoate + Hydroxy ethyl Thiamin diphosphate <-> (S)-2-Aceto-2-hydroxybutanoate + Thiamine diphosphate in the cytosol. (S)-2-Aceto-2-hydroxybutanoate pyruvate-lyase (carboxylating), encoded by 6666666.58908.peg.476 and 6666666.58908.peg.477.
- (S)-2-Aceto-2-hydroxybutanoate <-> (R)-3-Hydroxy-3-methyl-2-oxopentanoate in the cytosol. (S)-2-Aceto-2-hydroxybutanoate isomerase, encoded by 6666666.58908.peg.191 or 6666666.58908.peg.193.
- (R)-2,3-Dihydroxy-3-methylpentanoate + NADP+ <-> (R)-3-Hydroxy-3-methyl-2-oxopentanoate + H+ + NADPH in the cytosol. (R)-2,3-Dihydroxy-3-methylpentanoate:NADP+ oxidoreductase, encoded by 6666666.58908.peg.191 or 6666666.58908.peg.193.
- (S)-2-Aceto-2-hydroxybutanoate + H+ + NADPH <-> (R)-2,3-Dihydroxy-3-methylpentanoate + NADP+ in the cytosol. ketol-acid reductoisomerase (2-Acetolactate) (EC 1.1.1.86), encoded by 6666666.58908.peg.191 or 6666666.58908.peg.193.
- (R)-2,3-Dihydroxy-3-methylpentanoate -> 3-methyl-2-oxopentanoate + H2O in the cytosol. Dihydroxy-acid dehydratase (2,3-dihydroxy-3-methylpentanoate) (EC 4.2.1.9), encoded by 6666666.58908.peg.886.
- H+ + pyruvate + Thiamine diphosphate -> CO2 + Hydroxy ethyl Thiamin diphosphate in the cytosol. pyruvatethiamin diphosphate acetaldehydetransferase, encoded by 6666666.58908.peg.476 and 6666666.58908.peg.477.
- (S)-2-Acetolactate <-> 2-Oxo-3-hydroxyisovalerate in the cytosol. (S)-2-Acetolactate isomerase, encoded by 6666666.58908.peg.191 or 6666666.58908.peg.193.
- (R)-2,3-Dihydroxy-3-methylbutanoate + NADP+ <-> 2-Oxo-3-hydroxyisovalerate + H+ + NADPH in the cytosol. ketol-acid reductoisomerase (2,3-dihydroxy-3-methylbutanoate), encoded by 6666666.58908.peg.191 or 6666666.58908.peg.193.

Genes: 6666666.58908.peg.191, 6666666.58908.peg.193, 6666666.58908.peg.251, 6666666.58908.peg.476, 6666666.58908.peg.477, 6666666.58908.peg.886, 6666666.58908.peg.1888, 6666666.58908.peg.566, 6666666.58908.peg.1274, 6666666.58908.peg.1275, 1203540.3.peg.1891